# Cardiolipin Biosynthesis CL(18:4(6Z,9Z,12Z,15Z)/14:0/16:0/18:1(9Z)) (SMP0218869)

Organism: Homo sapiens
Category: Metabolic

## Summary
Cardiolipin (CL) is an important component of the inner mitochondrial membrane where it constitutes about 20% of the total lipid composition. It is essential for the optimal function of numerous enzymes that are involved in mitochondrial energy metabolism (Wikipedia). Cardiolipin biosynthesis occurs mainly in the mitochondria, but there also exists an alternative synthesis route for CDP-diacylglycerol that takes place in the endoplasmic reticulum. This second route may supplement this pathway. All membrane-localized enzymes are coloured dark green in the image. First, dihydroxyacetone phosphate (or glycerone phosphate) from glycolysis is used by the cytosolic enzyme glycerol-3-phosphate dehydrogenase [NAD(+)] to synthesize sn-glycerol 3-phosphate. Second, the mitochondrial outer membrane enzyme glycerol-3-phosphate acyltransferase esterifies an acyl-group to the sn-1 position of sn-glycerol 3-phosphate to form 1-acyl-sn-glycerol 3-phosphate (lysophosphatidic acid or LPA). Third, the enzyme 1-acyl-sn-glycerol-3-phosphate acyltransferase converts LPA into phosphatidic acid (PA or 1,2-diacyl-sn-glycerol 3-phosphate) by esterifying an acyl-group to the sn-2 position of the glycerol backbone. PA is then transferred to the inner mitochondrial membrane to continue cardiolipin synthesis. Fourth, magnesium-dependent phosphatidate cytidylyltransferase catalyzes the conversion of PA into CDP-diacylglycerol. Fifth, CDP-diacylglycerol--glycerol-3-phosphate 3-phosphatidyltransferase synthesizes phosphatidylglycerophosphate (PGP). Sixth, phosphatidylglycerophosphatase and protein-tyrosine phosphatase dephosphorylates PGP to form phosphatidylglycerol (PG). Last, cardiolipin synthase catalyzes the synthesis of cardiolipin by transferring a phosphatidyl group from a second CDP-diacylglycerol to PG. It requires a divalent metal cation cofactor.

## References
PMID 16678169, PMID 21173190, PMID 22409430, PMID 18238778, PMID 16460752, PMID 24549054, PMID 7772607, PMID 14702039, PMID 17974005